Aminobenzoate degradation in an organism or community that the file does not name
Subsystem of S62_minglc_871_04-11-2021 (andreas-wagner-uzh/community-assembly-2022), a genome-scale metabolic model of an organism or community that the file does not name. It holds 5 reactions.
The model file names no subsystems; reactions are grouped by the subsystem or pathway that their identifiers have in BiGG, VMH, KEGG or MetaCyc, so a group may be only a fragment of its pathway.

- Hydroxyquinol ⇌ 2 H+ + Hydroxybenzoquinone in the cytosol. rxn04668, no gene assigned.
- fmn + (S)-Mandelate → fmnh2 + Benzoylformate in the cytosol. rxn07479, no gene assigned.
- NADH + O2 + H+ + Vanillate → H2O + NAD + Formaldehyde + Protocatechuate in the cytosol. vanillate:oxygen oxidoreductase (demethylating), no gene assigned.
- NADH + O2 + H+ + 4abz → H2O + NAD + CO2 + p-Aminophenol in the cytosol. 4-aminobenzoate,NADH:oxygen oxidoreductase (1-hydroxylating,, no gene assigned.
- H2O + p-Aminophenol → NH3 + 2 H+ + Chinone in the cytosol. rxn04667, no gene assigned.